Model Exported from COBRA Toolbox (emilpaulitz/PCM): genome-scale metabolic model of an organism or community that the file does not name
File Tsu-0.xml in the GitHub repository emilpaulitz/PCM.

The model has 1416 reactions, 966 metabolites and 937 genes. Metabolites by compartment: chloroplast 651, cytosol 105, chloroplastMembrane 101, plastoglobuli 96, outerChloroplastEnvelopeMembrane 12, thylakoidLumen 1.

Subsystems (reactions, genes):
- Reactions with no subsystem: 242, 405
- SLIME pseudo reaction: 210, 0
- lipid remodeling, cold stress: 155, 2
- transport: 113, 9
- export: 80, 0
- fatty acid synthesis: 42, 24
- Carotenoid metabolism: 39, 13
- import: 38, 0
- 2-Oxocarboxylic acid metabolism: 36, 43
- porphyrin and chlorophyll metabolism: 29, 28
- galactolipid synthesis, prokaryotic pathway: 26, 4
- exchange: 26, 0
- Starch and sucrose metabolism: 24, 34
- Cysteine and methionine metabolism: 24, 25
- Glycine, serine and threonine metabolism: 22, 30
- Arginine and proline metabolism: 21, 29
- Aminoacyl-tRNA biosynthesis: 21, 15
- Alanine, aspartate and glutamate metabolism: 20, 38
- Ubiquinone and other terpenoid-quinone biosynthesis: 18, 14
- Phenylalanine, tyrosine and tryptophan biosynthesis: 16, 21
- Thiamine metabolism: 16, 9
- pseudo reaction: 15, 1
- Selenocompound metabolism: 15, 11
- Glycolysis / Gluconeogenesis: 13, 32
- Riboflavin metabolism: 12, 5
- Nicotinate and nicotinamide metabolism: 12, 43
- Phylloquinone biosynthesis: 11, 4
- galactolipid synthesis, eukaryotic pathway: 9, 3
- Vitamin B6 metabolism: 9, 3
- Glyoxylate and dicarboxylate metabolism: 8, 10
- Water-water cycle: 8, 48
- Lysine biosynthesis: 8, 7
- Pentose phosphate pathway: 8, 6
- Oxidative phosphate pentose cycle: 8, 10
- MetaCyc:vitamin E biosynthesis (tocopherols): 8, 5
- Strigol biosynthesis: 8, 4
- Lightreactions: 7, 60
- photorespiration: 7, 8
- Galactose metabolism: 7, 7
- IMP synthesis: 7, 7
- MetaCyc:serotonin and melatonin biosynthesis II: 7, 2
- THF biosynthesis: 6, 6
- cytokinin biosynthesis: 6, 1
- MetaCyc:vitamin E biosynthesis (tocotrienols): 6, 4
- MetaCyc:L-valine biosynthesis: 5, 4
- MetaCyc:urea cycle: 5, 6
- diacylglycerol synthesis, chloroplast: 5, 1
- glycerolipid metabolism: 5, 8
- Plastoquinone biosynthesis: 5, 10
- Porphyrin metabolism: 5, 10
- chlorophyll degradation: 5, 3
- glycerophospholipid metabolism: 4, 5
- MetaCyc:NAD(P)/NADPH interconversion: 4, 9
- phosphatidylglycerol synthesis, chloroplast: 4, 7
- sulfolipid synthesis, prokaryotic pathway: 3, 4
- Redox cofactors: 3, 2
- MetaCyc:phytyl diphosphate biosynthesis: 3, 10
- 5'-Deoxyadenosine salvage: 3, 1
- pyruvate decarboxylation: 2, 5
- lysophosphatidic acid synthesis, chloroplast: 2, 1
- phosphatidic acid synthesis, chloroplast: 2, 1
- sulfolipid synthesis, eukaryotic pathway: 2, 3
- Salicylic acid biosynthesis: 2, 2
- MetaCyc:trehalose biosynthesis I: 2, 14
- Ascorbate and aldarate metabolism: 2, 1
- THF recycling: 1, 0
- PRPP synthesis: 1, 4
- CDP-diacylglycerol synthesis, chloroplast: 1, 2
- phosphatidylglycerophosphate synthesis, chloroplast: 1, 1
- lipid remodeling, heat shock stress: 1, 0
- MetaCyc:acetyl-CoA biosynthesis from citrate: 1, 0
- MetaCyc:NADH repair (eukaryotes): 1, 1
- MetaCyc:NADPH repair (eukaryotes): 1, 1
- MetaCyc:urea degradation II: 1, 1

Biomass reaction BiomassRxn (biomass): 5 H2O, water + 10 Adenosine 5-triphosphate + Nicotinamide adenine dinucleotide + 6 Nicotinamide adenine dinucleotide phosphate - reduced + 2.5 O2, oxygen + Glucose + 5 H+, proton + Pigments + Proteins + Lipid + Starch, X+5 glucose units + Secondary metabolites and precursors prod. in chloroplast + Nucleotides lump metabolite => 5 Nicotinamide adenine dinucleotide phosphate + 10 Adenosine 5-diphosphate + 10 Orthophosphate

Biomass reaction PigmentPool (biomass): 0.1305 beta-Carotene + [PR010401] Chlorophyll_a + 0.3212 [PR010401] Chlorophyll_b + 0.0112 Zeaxanthin + 0.0112 Antheraxanthin + 0.1497 Lutein + 0.0596 neoxanthin + 0.0112 Violaxanthin + 0.1 epsilon-Carotene + 0.1 7,8-Dihydro-beta-carotene + 0.1 (3Z)-Phytochromobilin => Pigments